AGORA2 Staphylococcus epidermidis NIHLM049: N-glycan degradation
Organism: Staphylococcus epidermidis NIHLM049
3 reactions and 2 genes.

1. CMP-N-acetylneuraminate:alpha-N-acetylneuraminyl-2,3-beta-D-galactoside alpha-2,8-N-acetylneuraminyltransferase (ANANBGANANT)
   CMP-N-acetyl-beta-neuraminate(2-) + alpha-N-acetylneuraminosyl-(2->3)-beta-D-galactosyl-(1->4)-beta-D-glucosylceramide(1-) <-> CMP + GD3 + proton  (cytosol)
   Genes: HMPREF9987_RS04545

2. CMP-N-acetylneuraminate:alpha-N-acetylneuraminyl-2,3-beta-D-galactoside alpha-2,8-N-acetylneuraminyltransferase (ANANGAANT)
   alpha-N-Acetylneuraminyl-2,3-beta-D-galactosyl-R + CMP-N-acetyl-beta-neuraminate(2-) <-> alpha-N-Acetylneuraminyl-2,8-alpha-N-acetylneuraminyl-2,3-beta-D- galactosyl-R + CMP + proton  (cytosol)
   Genes: HMPREF9987_RS04545

3. D-Galactosyl-N-acetyl-D-galactosaminyl-(N-acetylneuraminyl)-D- galactosyl-D-glucosylceramide galactohydrolase (GAGDGGCGH)
   ganglioside GM1 + Water <-> N-Acetyl-D-galactosaminyl-1,4-beta-N-acetylneuraminyl-2,3-alpha-D- galactosyl-1,4-beta-D-glucosylceramide + D-Galactose  (cytosol)
   Genes: HMPREF9987_RS06860

Genes: HMPREF9987_RS04545, HMPREF9987_RS06860